Path2Models BMID000000142322: Aminoacyl-tRNA biosynthesis
Organism: Propionibacterium avidum 44067
23 reactions and 26 genes.
The model assigns no subsystems; reactions are grouped by the KEGG pathway of their KEGG reaction, so a group may be only a fragment of its pathway. Arrows are two-way because the pipeline did not curate directions.

1. 10-Formyltetrahydrofolate:L-methionyl-tRNA N-formyltransferase, EC 2.1.2.9
   (6S)-5,6,7,8-tetrahydrofolate + N-formylmethionyl-tRNA(fMet) <=> 10-formyltetrahydrofolate(2-) + Met-tRNA(Met)  (intracellular)
   Genes: fmt [PALO_04985]

2. L-Methionine:tRNAMet ligase (AMP-forming), EC 6.1.1.10
   H(+) + diphosphate(3-) + AMP + Met-tRNA(Met) <=> ATP + L-methionine zwitterion + tRNA(Met)  (intracellular)
   Genes: metG [PALO_02325]

3. L-Cysteine:tRNA(Cys) ligase (AMP-forming), EC 6.1.1.16
   H(+) + ATP + L-cysteine zwitterion + tRNA(Cys) <=> diphosphate(3-) + AMP + L-cysteinyl-tRNA(Cys)  (intracellular)
   Genes: cysS [PALO_08700]

4. L-glutamate:tRNA(Glu) ligase (AMP-forming), EC 6.1.1.17, 6.1.1.24
   ATP + L-glutamate + tRNA(Glu) <=> diphosphate(3-) + AMP + L-glutamyl-tRNA(Glu)  (intracellular)
   Genes: gltX [PALO_01660] or gluQRS [PALO_04155]

5. Glu-tRNA(Gln):L-glutamine amido-ligase(ADP-forming), EC 6.3.5.7
   H2O + ATP + L-glutamine zwitterion + L-glutamyl-tRNA(Glu) <=> 2 H(+) + ADP + L-glutamate + Gln-tRNA(Gln) + phosphate  (intracellular)
   Genes: gatB [PALO_05315] or gatA [PALO_05320] or gatC [PALO_05325]

6. L-Glutamine:tRNA(Gln) ligase (AMP-forming), EC 6.1.1.18
   H(+) + diphosphate(3-) + AMP + Gln-tRNA(Gln) <=> ATP + L-glutamine zwitterion + tRNA(Gln)  (intracellular)
   Genes: PALO_RS01635 [PALO_01655]

7. Asp-tRNA(Asn):L-glutamine amido-ligase (ADP-forming), EC 6.3.5.6
   H2O + ATP + L-glutamine zwitterion + L-aspartyl-tRNA(Asn) <=> 2 H(+) + ADP + L-glutamate + Asn-tRNA(Asn) + phosphate  (intracellular)
   Genes: gatB [PALO_05315] or gatA [PALO_05320] or gatC [PALO_05325]

8. L-Isoleucine:tRNA(Ile) ligase (AMP-forming), EC 6.1.1.5
   H(+) + diphosphate(3-) + AMP + L-isoleucyl-tRNA(Ile) <=> L-isoleucine zwitterion + ATP + tRNA(Ile)  (intracellular)
   Genes: ileS [PALO_09470]

9. L-Histidine:tRNA(His) ligase (AMP-forming), EC 6.1.1.21
   H(+) + diphosphate(3-) + AMP + L-histidyl-tRNA(His) <=> L-histidine zwitterion + ATP + tRNA(His)  (intracellular)
   Genes: hisS [PALO_05125]

10. L-Phenylalanine:tRNA(Ala) ligase (AMP-forming), EC 6.1.1.20
   H(+) + diphosphate(3-) + AMP + L-phenylalanyl-tRNA(Phe) <=> ATP + tRNA(Phe) + L-phenylalanine  (intracellular)
   Genes: pheS [PALO_04045] or pheT [PALO_04050]

11. L-Arginine:tRNA(Arg) ligase (AMP-forming), EC 6.1.1.19
   2 H(+) + diphosphate(3-) + AMP + Arg-tRNA(Arg) <=> ATP + L-argininium(1+) + tRNA(Arg)  (intracellular)
   Genes: argS [PALO_00450]

12. glycine:tRNA(Gly) ligase (AMP-forming), EC 6.1.1.14
   H(+) + diphosphate(3-) + AMP + glycyl-tRNA(Gly) <=> glycine + ATP + tRNA(Gly)  (intracellular)
   Genes: PALO_RS06365 [PALO_06325]

13. L-Aspartate:tRNA(Asp) ligase (AMP-forming), EC 6.1.1.12, 6.1.1.23
   ATP + L-aspartate(1-) + tRNA(Asp) <=> diphosphate(3-) + AMP + L-aspartyl-tRNA(Asn)  (intracellular)
   Genes: aspS [PALO_05095]

14. L-Serine:tRNA(Ser) ligase (AMP-forming), EC 6.1.1.11
   H(+) + diphosphate(3-) + AMP + L-seryl-tRNA(Ser) <=> ATP + L-serine + tRNA(Ser)  (intracellular)
   Genes: serS [PALO_11255]

15. L-serine:tRNASec ligase (AMP-forming), EC 6.1.1.11
   H(+) + ATP + L-serine + tRNA(Sec) <=> diphosphate(3-) + AMP + L-seryl-tRNA(Sec)  (intracellular)
   Genes: serS [PALO_11255]

16. L-Valine:tRNAVal ligase (AMP-forming), EC 6.1.1.9
   H(+) + diphosphate(3-) + AMP + L-valyl-tRNA(Val) <=> L-valine zwitterion + ATP + tRNA(Val)  (intracellular)
   Genes: valS [PALO_03140]

17. L-Alanine:tRNA(Ala) ligase (AMP-forming), EC 6.1.1.7
   H(+) + diphosphate(3-) + AMP + Ala-tRNA(Ala) <=> ATP + L-alanine zwitterion + tRNA(Ala)  (intracellular)
   Genes: alaS [PALO_05080]

18. L-Lysine:tRNALys ligase (AMP-forming), EC 6.1.1.6
   H(+) + ATP + L-lysinium(1+) + MNXM95609 <=> diphosphate(3-) + AMP + L-lysyl-tRNA(Lys)  (intracellular)
   Genes: lysX [PALO_03085] or lysS [PALO_09745]

19. L-Leucine:tRNA(Leu) ligase (AMP-forming), EC 6.1.1.4
   H(+) + diphosphate(3-) + AMP + Leu-tRNA(Leu) <=> L-leucine zwitterion + ATP + tRNA(Leu)  (intracellular)
   Genes: leuS [PALO_06595]

20. L-Threonine:tRNA(Thr) ligase (AMP-forming), EC 6.1.1.3
   H(+) + diphosphate(3-) + AMP + L-threonyl-tRNA(Thr) <=> L-threonine zwitterion + ATP + tRNA(Thr)  (intracellular)
   Genes: thrS [PALO_05615]

21. L-Tryptophan -tRNA(Trp) ligase (AMP-forming), EC 6.1.1.2
   H(+) + diphosphate(3-) + AMP + L-tryptophyl-tRNA(Trp) <=> ATP + tRNA(Trp) + L-tryptophan zwitterion  (intracellular)
   Genes: trpS [PALO_04450]

22. L-Tyrosine:tRNA(Tyr) ligase (AMP-forming), EC 6.1.1.1
   H(+) + diphosphate(3-) + AMP + L-tyrosyl-tRNA(Tyr) <=> ATP + L-tyrosine zwitterion + tRNA(Tyr)  (intracellular)
   Genes: tyrS [PALO_04070]

23. L-proline:tRNA(Pro) ligase (AMP-forming), EC 6.1.1.15
   H(+) + diphosphate(3-) + AMP + L-prolyl-tRNA(Pro) <=> L-proline + ATP + tRNA(Pro)  (intracellular)
   Genes: PALO_RS03505 [PALO_03480]

Genes: fmt, gltX, gluQRS, ileS, hisS, pheS, pheT, argS, PALO_RS01635, cysS, PALO_RS06365, aspS, serS, metG, valS, alaS, lysX, lysS, leuS, thrS, trpS, tyrS, PALO_RS03505, gatB, gatA, gatC